# Biosynthesis of secondary metabolites - Sandaracinus amylolyticus (part 3 of 3)
KEGG pathway samy01110
Organism: Sandaracinus amylolyticus (Prokaryotes > Bacteria > Myxococcota > Sandaracinus)
Derived from the reference map by orthology, which does not show that the pathway is active here.

Further reactions:
* Phosphatidylethanolamine <=> Phosphatidyl-N-methylethanolamine. S-Adenosyl-L-methionine + Phosphatidylethanolamine <=> S-Adenosyl-L-homocysteine + Phosphatidyl-N-methylethanolamine (R02056, EC 2.1.1.17). Catalysed by phosphatidylethanolamine/phosphatidyl-N-methylethanolamine N-methyltransferase: DB32_002419.
* Phosphatidyl-N-methylethanolamine <=> Phosphatidyl-N-dimethylethanolamine. S-Adenosyl-L-methionine + Phosphatidyl-N-methylethanolamine <=> S-Adenosyl-L-homocysteine + Phosphatidyl-N-dimethylethanolamine (R03424, EC 2.1.1.71). Catalysed by phosphatidylethanolamine/phosphatidyl-N-methylethanolamine N-methyltransferase: DB32_002419.
* Phosphatidyl-N-dimethylethanolamine <=> Phosphatidylcholine. S-Adenosyl-L-methionine + Phosphatidyl-N-dimethylethanolamine <=> S-Adenosyl-L-homocysteine + Phosphatidylcholine (R01320, EC 2.1.1.71). Catalysed by phosphatidylethanolamine/phosphatidyl-N-methylethanolamine N-methyltransferase: DB32_002419.
* ADP <=> ATP. ATP + NDP <=> ADP + Nucleoside triphosphate (R00331, EC 2.7.4.6). Catalysed by nucleoside-diphosphate kinase: DB32_003682.
* L-Glutamate 5-semialdehyde <=> L-Glutamyl 5-phosphate. L-Glutamate 5-semialdehyde + Orthophosphate + NADP+ <=> L-Glutamyl 5-phosphate + NADPH + H+ (R03313, EC 1.2.1.41). Catalysed by glutamate-5-semialdehyde dehydrogenase: DB32_003811.
* N-Acetyl-L-glutamate 5-semialdehyde <=> N-Acetyl-L-glutamate 5-phosphate. N-Acetyl-L-glutamate 5-semialdehyde + Orthophosphate + NADP+ <=> N-Acetyl-L-glutamate 5-phosphate + NADPH + H+ (R03443, EC 1.2.1.38). Catalysed by N-acetyl-gamma-glutamyl-phosphate reductase: DB32_003111.
* S-Adenosylmethioninamine + Putrescine <=> Spermidine. S-Adenosylmethioninamine + Putrescine <=> 5'-Methylthioadenosine + Spermidine (R01920, EC 2.5.1.16). Catalysed by spermidine synthase: DB32_003996, DB32_004025.
* sn-Glycerol 3-phosphate <=> Glycerone phosphate. sn-Glycerol 3-phosphate + NAD+ <=> Glycerone phosphate + NADH + H+ (R00842, EC 1.1.1.94). Catalysed by glycerol-3-phosphate dehydrogenase (NAD(P)+): DB32_003166, DB32_005700.
* sn-Glycerol 3-phosphate <=> Glycerone phosphate. sn-Glycerol 3-phosphate + NADP+ <=> Glycerone phosphate + NADPH + H+ (R00844, EC 1.1.1.94). Catalysed by glycerol-3-phosphate dehydrogenase (NAD(P)+): DB32_003166, DB32_005700.
* sn-Glycerol 3-phosphate <=> Glycerone phosphate. sn-Glycerol 3-phosphate + FAD <=> Glycerone phosphate + FADH2 (R00848, EC 1.1.5.3). Catalysed by glycerol-3-phosphate dehydrogenase: DB32_000467, DB32_004284; glycerol-3-phosphate dehydrogenase subunit B: DB32_000468.
* sn-Glycerol 3-phosphate <=> 1-Acyl-sn-glycerol 3-phosphate. sn-Glycerol 3-phosphate + Acyl-CoA <=> 1-Acyl-sn-glycerol 3-phosphate + CoA (R00851, EC 2.3.1.15). Catalysed by glycerol-3-phosphate O-acyltransferase: DB32_003106, DB32_005699.
* sn-Glycerol 3-phosphate <=> 1-Acyl-sn-glycerol 3-phosphate. Acyl phosphate + sn-Glycerol 3-phosphate <=> 1-Acyl-sn-glycerol 3-phosphate + Orthophosphate (R12241, EC 2.3.1.275). Catalysed by acyl phosphate:glycerol-3-phosphate acyltransferase: DB32_002707.
* D-Ribulose 5-phosphate <=> D-Xylulose 5-phosphate (R01529, EC 5.1.3.1). Catalysed by ribulose-phosphate 3-epimerase: DB32_007212.
* 2-Polyprenyl-6-methoxy-1,4-benzoquinone <=> 2-Polyprenyl-3-methyl-6-methoxy-1,4-benzoquinone. 2-Polyprenyl-6-methoxy-1,4-benzoquinone + S-Adenosyl-L-methionine <=> 2-Polyprenyl-3-methyl-6-methoxy-1,4-benzoquinone + S-Adenosyl-L-homocysteine (R08774). Catalysed by demethylmenaquinone methyltransferase / 2-methoxy-6-polyprenyl-1,4-benzoquinol methylase: DB32_008591.
* D-Fructose 6-phosphate <=> D-Fructose 1,6-bisphosphate. ATP + D-Fructose 6-phosphate <=> ADP + D-Fructose 1,6-bisphosphate (R00756, EC 2.7.1.11). Catalysed by 6-phosphofructokinase 1: DB32_001505, DB32_004930; ATP-dependent phosphofructokinase / diphosphate-dependent phosphofructokinase: DB32_006962.
* D-Fructose 1,6-bisphosphate <=> Glycerone phosphate + D-Glyceraldehyde 3-phosphate (R01068, EC 4.1.2.13). Catalysed by fructose-bisphosphate aldolase, class I: DB32_000973.
* D-Glyceraldehyde 3-phosphate <=> Glycerone phosphate (R01015, EC 5.3.1.1). Catalysed by triosephosphate isomerase (TIM): DB32_003991.
* D-Glyceraldehyde 3-phosphate <=> 3-Phospho-D-glyceroyl phosphate. D-Glyceraldehyde 3-phosphate + Orthophosphate + NAD+ <=> 3-Phospho-D-glyceroyl phosphate + NADH + H+ (R01061, EC 1.2.1.12). Catalysed by glyceraldehyde 3-phosphate dehydrogenase (phosphorylating): DB32_003993.
* D-Glyceraldehyde 3-phosphate + D-Fructose 6-phosphate <=> D-Erythrose 4-phosphate + D-Xylulose 5-phosphate. D-Fructose 6-phosphate + D-Glyceraldehyde 3-phosphate <=> D-Erythrose 4-phosphate + D-Xylulose 5-phosphate (R01067, EC 2.2.1.1). Catalysed by transketolase: DB32_005052, DB32_005931, DB32_005932.
* D-Glyceraldehyde 3-phosphate + Sedoheptulose 7-phosphate <=> D-Xylulose 5-phosphate + D-Ribose 5-phosphate. Sedoheptulose 7-phosphate + D-Glyceraldehyde 3-phosphate <=> D-Ribose 5-phosphate + D-Xylulose 5-phosphate (R01641, EC 2.2.1.1). Catalysed by transketolase: DB32_005052, DB32_005931, DB32_005932.
* D-Ribose 5-phosphate <=> 5-Phospho-alpha-D-ribose 1-diphosphate. ATP + D-Ribose 5-phosphate <=> AMP + 5-Phospho-alpha-D-ribose 1-diphosphate (R01049, EC 2.7.6.1). Catalysed by ribose-phosphate pyrophosphokinase: DB32_000588, DB32_004856, DB32_005289.
* D-Ribose 5-phosphate <=> D-Ribulose 5-phosphate (R01056, EC 5.3.1.6). Catalysed by ribose 5-phosphate isomerase A: DB32_005055; ribose 5-phosphate isomerase B: DB32_003890.
* D-Glyceraldehyde 3-phosphate + Sedoheptulose 7-phosphate <=> D-Erythrose 4-phosphate + D-Fructose 6-phosphate. Sedoheptulose 7-phosphate + D-Glyceraldehyde 3-phosphate <=> D-Erythrose 4-phosphate + D-Fructose 6-phosphate (R08575, EC 2.2.1.2). Catalysed by transaldolase: DB32_000201, DB32_001083.
* D-Fructose 6-phosphate <=> D-Fructose 1,6-bisphosphate. D-Fructose 1,6-bisphosphate + H2O <=> D-Fructose 6-phosphate + Orthophosphate (R00762, EC 3.1.3.11). Catalysed by fructose-1,6-bisphosphatase I: DB32_006958.
* D-Fructose 6-phosphate <=> D-Fructose 1,6-bisphosphate. Diphosphate + D-Fructose 6-phosphate <=> Orthophosphate + D-Fructose 1,6-bisphosphate (R00764, EC 2.7.1.90). Catalysed by ATP-dependent phosphofructokinase / diphosphate-dependent phosphofructokinase: DB32_006962.
* 2-Oxoadipate <=> Glutaryl-CoA. 2-Oxoadipate + CoA + NAD+ <=> Glutaryl-CoA + CO2 + NADH + H+ (R01933, EC 1.2.1.-). Catalysed by dihydrolipoyl dehydrogenase: DB32_005885; 2-oxoglutarate dehydrogenase E2 component (dihydrolipoamide succinyltransferase): DB32_002010.
* Glutaryl-CoA <=> Crotonoyl-CoA. Glutaryl-CoA + Electron-transferring flavoprotein <=> Crotonoyl-CoA + Reduced electron-transferring flavoprotein + CO2 (R02488, EC 1.3.8.6). Catalysed by glutaryl-CoA dehydrogenase: DB32_008554.
* Indole <=> L-Tryptophan. L-Serine + Indole <=> L-Tryptophan + H2O (R00674, EC 4.2.1.20). Catalysed by tryptophan synthase alpha chain: DB32_005705; tryptophan synthase beta chain: DB32_005704; tryptophan synthase beta chain: DB32_000330.
* L-Arginine <=> Agmatine. L-Arginine <=> Agmatine + CO2 (R00566, EC 4.1.1.19). Catalysed by arginine decarboxylase: DB32_000814.
* Agmatine <=> N-Carbamoylputrescine. Agmatine + H2O <=> N-Carbamoylputrescine + Ammonia (R01416, EC 3.5.3.12). Catalysed by agmatine deiminase: DB32_008543.
* Propanoyl-CoA <=> (S)-Methylmalonyl-CoA. ATP + Propanoyl-CoA + HCO3- <=> ADP + Orthophosphate + (S)-Methylmalonyl-CoA (R01859, EC 6.4.1.3). Catalysed by propionyl-CoA carboxylase beta subunit: DB32_004905.
* Isocitrate <=> Oxalosuccinate. Isocitrate + NADP+ <=> Oxalosuccinate + NADPH + H+ (R01899, EC 1.1.1.42). Catalysed by isocitrate dehydrogenase: DB32_003678.
* Oxalosuccinate <=> 2-Oxoglutarate. Oxalosuccinate <=> 2-Oxoglutarate + CO2 (R00268, EC 1.1.1.42). Catalysed by isocitrate dehydrogenase: DB32_003678.
* (S)-Malate <=> Fumarate. (S)-Malate <=> Fumarate + H2O (R01082, EC 4.2.1.2). Catalysed by fumarate hydratase, class I: DB32_004722; fumarate hydratase, class II: DB32_004719.
* D-Glucose 1-phosphate <=> alpha-D-Glucose 6-phosphate (R00959, EC 5.4.2.2). Catalysed by phosphomannomutase / phosphoglucomutase: DB32_003848.
* alpha-D-Glucose 6-phosphate <=> beta-D-Glucose 6-phosphate (R02739, EC 5.3.1.9). Catalysed by glucose-6-phosphate isomerase: DB32_005572.
* beta-D-Glucose 6-phosphate <=> D-Glucono-1,5-lactone 6-phosphate. beta-D-Glucose 6-phosphate + NADP+ <=> D-Glucono-1,5-lactone 6-phosphate + NADPH + H+ (R02736, EC 1.1.1.363, 1.1.1.49). Catalysed by glucose-6-phosphate 1-dehydrogenase: DB32_005053, DB32_006980.
* D-Glucono-1,5-lactone 6-phosphate <=> 6-Phospho-D-gluconate. D-Glucono-1,5-lactone 6-phosphate + H2O <=> 6-Phospho-D-gluconate (R02035, EC 3.1.1.31). Catalysed by 6-phosphogluconolactonase: DB32_005056; 6-phosphogluconolactonase: DB32_000157.
* 6-Phospho-D-gluconate <=> D-Ribulose 5-phosphate. 6-Phospho-D-gluconate + NADP+ <=> D-Ribulose 5-phosphate + CO2 + NADPH + H+ (R01528, EC 1.1.1.44). Catalysed by 6-phosphogluconate dehydrogenase: DB32_000092, DB32_005054.
* 6-Phospho-D-gluconate <=> D-Ribulose 5-phosphate. 6-Phospho-D-gluconate + NAD+ <=> D-Ribulose 5-phosphate + CO2 + NADH + H+ (R10221, EC 1.1.1.343). Catalysed by 6-phosphogluconate dehydrogenase: DB32_000092, DB32_005054.
* beta-D-Glucose 6-phosphate <=> D-Glucono-1,5-lactone 6-phosphate. beta-D-Glucose 6-phosphate + NAD+ <=> D-Glucono-1,5-lactone 6-phosphate + NADH + H+ (R10907, EC 1.1.1.363). Catalysed by glucose-6-phosphate 1-dehydrogenase: DB32_005053, DB32_006980.
* alpha-D-Glucose 6-phosphate <=> beta-D-Fructose 6-phosphate (R02740, EC 5.3.1.9). Catalysed by glucose-6-phosphate isomerase: DB32_005572.
* alpha-D-Glucose 6-phosphate <=> D-Fructose 6-phosphate (R13199, EC 5.3.1.9). Catalysed by glucose-6-phosphate isomerase: DB32_005572.
* D-Glucose 1-phosphate <=> D-Glucose 6-phosphate (R08639, EC 5.4.2.2). Catalysed by phosphomannomutase / phosphoglucomutase: DB32_003848.
* D-Glucose 6-phosphate <=> D-Glucose. ATP + D-Glucose <=> ADP + D-Glucose 6-phosphate (R00299, EC 2.7.1.2). Catalysed by glucokinase: DB32_004775.
* D-Glucono-1,5-lactone <=> D-Gluconic acid. D-Glucono-1,5-lactone + H2O <=> D-Gluconic acid (R01519, EC 3.1.1.17). Catalysed by gluconolactonase: DB32_008325.
* D-Gluconic acid <=> 6-Phospho-D-gluconate. ATP + D-Gluconic acid <=> ADP + 6-Phospho-D-gluconate (R01737, EC 2.7.1.12). Catalysed by gluconokinase: DB32_000093.
* D-Glucose 6-phosphate <=> D-Fructose 6-phosphate (R00771, EC 5.3.1.9). Catalysed by glucose-6-phosphate isomerase: DB32_005572.
* D-Glucose 6-phosphate <=> 1D-myo-Inositol 3-phosphate (R07324, EC 5.5.1.4). Catalysed by myo-inositol-1-phosphate synthase: DB32_001207, DB32_003520.
* 1D-myo-Inositol 3-phosphate <=> myo-Inositol. 1D-myo-Inositol 3-phosphate + H2O <=> myo-Inositol + Orthophosphate (R01187, EC 3.1.3.25). Catalysed by myo-inositol-1(or 4)-monophosphatase: DB32_003518, DB32_007196.
* Starch <=> D-Glucose 1-phosphate. Starch + Orthophosphate <=> Amylose + D-Glucose 1-phosphate (R02111, EC 2.4.1.1). Catalysed by glycogen phosphorylase: DB32_002389; 4-alpha-glucanotransferase: DB32_005726.
* Starch <=> Maltose + Dextrin. Starch <=> Dextrin + Maltose (R02112, EC 3.2.1.1). Catalysed by alpha-amylase: DB32_004676, DB32_008921; maltose alpha-D-glucosyltransferase / alpha-amylase: DB32_000791, DB32_001010.
* Maltodextrin <=> Maltose. Maltodextrin + H2O <=> Maltose (R11262, EC 3.2.1.1). Catalysed by alpha-amylase: DB32_004676, DB32_008921; maltose alpha-D-glucosyltransferase / alpha-amylase: DB32_000791, DB32_001010.
* O-Succinyl-L-homoserine <=> Succinate + L-Cystathionine. O-Succinyl-L-homoserine + L-Cysteine <=> L-Cystathionine + Succinate (R03260, EC 2.5.1.48). Catalysed by cystathionine gamma-synthase: DB32_005266.
* Succinate <=> Succinyl-CoA. ATP + Succinate + CoA <=> ADP + Orthophosphate + Succinyl-CoA (R00405, EC 6.2.1.5). Catalysed by succinyl-CoA synthetase alpha subunit: DB32_003681; succinyl-CoA synthetase beta subunit: DB32_003680.
* Succinate <=> Fumarate. Quinone + Succinate <=> Hydroquinone + Fumarate (R02164, EC 1.3.5.1). Catalysed by succinate dehydrogenase flavoprotein subunit: DB32_005587; succinate dehydrogenase iron-sulfur subunit: DB32_005588; succinate dehydrogenase cytochrome b subunit: DB32_002692, DB32_005586.
* L-Threonine <=> Glycine. L-Threonine <=> Glycine + Acetaldehyde (R00751, EC 4.1.2.48). Catalysed by threonine aldolase: DB32_005751.
* L-Threonine <=> 2-Oxobutanoate. L-Threonine <=> 2-Oxobutanoate + Ammonia (R00996, EC 4.3.1.19). Catalysed by threonine dehydratase: DB32_003121.
* gamma-Carotene <=> Chlorobactene. gamma-Carotene + 2 Acceptor <=> Chlorobactene + 2 Reduced acceptor (R07541, EC 1.3.99.39). Catalysed by carotenoid phi-ring synthase / carotenoid chi-ring synthase: DB32_005179, DB32_008580.
* beta-Citronellol <=> (R)-(+)-Citronellal. beta-Citronellol + NAD+ <=> (R)-(+)-Citronellal + NADH + H+ (R10125, EC 1.1.1.-). Catalysed by citronellol/citronellal dehydrogenase: DB32_002835.
* Penicillin <=> 6-Aminopenicillanate. Penicillin + H2O <=> Carboxylate + 6-Aminopenicillanate (R02170, EC 3.5.1.11). Catalysed by penicillin G amidase: DB32_000616, DB32_006453, DB32_008632.
* Fe-coproporphyrin III <=> Coproporphyrin III. Fe-coproporphyrin III + 2 H+ <=> Coproporphyrin III + Fe2+ (R11329, EC 4.99.1.9). Catalysed by protoporphyrin/coproporphyrin ferrochelatase: DB32_002538.
* Aminofructose 6-phosphate <=> Iminoerythrose 4-phosphate. Aminofructose 6-phosphate + D-Ribose 5-phosphate <=> Iminoerythrose 4-phosphate + Sedoheptulose 7-phosphate (R06590, EC 2.2.1.1). Catalysed by transketolase: DB32_005052, DB32_005931, DB32_005932.
* AMP <=> ADP. ATP + AMP <=> 2 ADP (R00127, EC 2.7.4.3). Catalysed by adenylate kinase: DB32_007771.
* IMP <=> 1-(5'-Phosphoribosyl)-5-formamido-4-imidazolecarboxamide. IMP + H2O <=> 1-(5'-Phosphoribosyl)-5-formamido-4-imidazolecarboxamide (R01127, EC 3.5.4.10). Catalysed by phosphoribosylaminoimidazolecarboxamide formyltransferase / IMP cyclohydrolase: DB32_002231.
* IMP <=> Xanthosine 5'-phosphate. IMP + NAD+ + H2O <=> Xanthosine 5'-phosphate + NADH + H+ (R01130, EC 1.1.1.205). Catalysed by IMP dehydrogenase: DB32_006632.
* Xanthosine 5'-phosphate <=> Xanthine. Xanthosine 5'-phosphate + Diphosphate <=> Xanthine + 5-Phospho-alpha-D-ribose 1-diphosphate (R02142, EC 2.4.2.8). Catalysed by hypoxanthine phosphoribosyltransferase: DB32_003179.
* Xanthosine 5'-phosphate <=> Xanthosine. Xanthosine 5'-phosphate + H2O <=> Xanthosine + Orthophosphate (R02719, EC 3.1.3.5). Catalysed by 5'-nucleotidase: DB32_001484; 5'/3'-nucleotidase: DB32_002655, DB32_004597.
* Xanthosine <=> Xanthine. Xanthosine + Orthophosphate <=> Xanthine + alpha-D-Ribose 1-phosphate (R02297, EC 2.4.2.1). Catalysed by purine-nucleoside phosphorylase: DB32_002888.
* L-Asparagine <=> L-Aspartate. L-Asparagine + H2O <=> L-Aspartate + Ammonia (R00485, EC 3.5.1.1). Catalysed by L-asparaginase / beta-aspartyl-peptidase: DB32_002832.
* Sulfate <=> Adenylyl sulfate. ATP + Sulfate <=> Diphosphate + Adenylyl sulfate (R00529, EC 2.7.7.4). Catalysed by sulfate adenylyltransferase subunit 1: DB32_006231; sulfate adenylyltransferase subunit 2: DB32_006232.
* L-Asparagine <=> L-Aspartate. ATP + L-Aspartate + L-Glutamine + H2O <=> AMP + Diphosphate + L-Asparagine + L-Glutamate (R00578, EC 6.3.5.4). Catalysed by asparagine synthase (glutamine-hydrolysing): DB32_001845, DB32_004155.
* N-Acetylornithine <=> L-Ornithine. N-Acetylornithine + H2O <=> Acetate + L-Ornithine (R00669, EC 3.5.1.16). Catalysed by acetylornithine deacetylase: DB32_002345.
* (S)-Lactate <=> Pyruvate. (S)-Lactate + NAD+ <=> Pyruvate + NADH + H+ (R00703, EC 1.1.1.27). Catalysed by L-lactate dehydrogenase: DB32_008263.
* Ethanol <=> Acetaldehyde. Ethanol + NAD+ <=> Acetaldehyde + NADH + H+ (R00754, EC 1.1.1.1). Catalysed by S-(hydroxymethyl)glutathione dehydrogenase / alcohol dehydrogenase: DB32_000216; alcohol dehydrogenase, propanol-preferring: DB32_003550.
* 5-Phosphoribosylamine <=> 5-Phospho-alpha-D-ribose 1-diphosphate. 5-Phosphoribosylamine + Diphosphate + L-Glutamate <=> L-Glutamine + 5-Phospho-alpha-D-ribose 1-diphosphate + H2O (R01072, EC 2.4.2.14). Catalysed by amidophosphoribosyltransferase: DB32_004402.
* L-Leucine <=> 4-Methyl-2-oxopentanoate. L-Leucine + H2O + NAD+ <=> 4-Methyl-2-oxopentanoate + Ammonia + NADH + H+ (R01088, EC 1.4.1.9). Catalysed by leucine dehydrogenase: DB32_008313.
* L-Leucine <=> 4-Methyl-2-oxopentanoate. L-Leucine + 2-Oxoglutarate <=> 4-Methyl-2-oxopentanoate + L-Glutamate (R01090, EC 2.6.1.42). Catalysed by branched-chain amino acid aminotransferase: DB32_004039, DB32_004546, DB32_006067.
* Butanoyl-CoA <=> Crotonoyl-CoA. Butanoyl-CoA + FAD <=> FADH2 + Crotonoyl-CoA (R01175, EC 1.3.3.6, 1.3.8.1, 1.3.8.7). Catalysed by acyl-CoA oxidase: DB32_007526; butyryl-CoA dehydrogenase: DB32_003026; acyl-CoA dehydrogenase: DB32_001651, DB32_002690, DB32_004829, DB32_006198, DB32_006477, DB32_006890.
* beta-D-Glucose <=> beta-D-Glucose 6-phosphate. ATP + beta-D-Glucose <=> ADP + beta-D-Glucose 6-phosphate (R01600, EC 2.7.1.2). Catalysed by glucokinase: DB32_004775.
* alpha-D-Glucose <=> alpha-D-Glucose 6-phosphate. ATP + alpha-D-Glucose <=> ADP + alpha-D-Glucose 6-phosphate (R01786, EC 2.7.1.2). Catalysed by glucokinase: DB32_004775.
* (S)-3-Hydroxybutanoyl-CoA <=> Acetoacetyl-CoA. (S)-3-Hydroxybutanoyl-CoA + NAD+ <=> Acetoacetyl-CoA + NADH + H+ (R01975, EC 1.1.1.35). Catalysed by 3-hydroxyacyl-CoA dehydrogenase / enoyl-CoA hydratase / 3-hydroxybutyryl-CoA epimerase: DB32_001948.
* N-Acetylornithine <=> N-Acetyl-L-glutamate 5-semialdehyde. N-Acetylornithine + 2-Oxoglutarate <=> N-Acetyl-L-glutamate 5-semialdehyde + L-Glutamate (R02283, EC 2.6.1.11). Catalysed by acetylornithine/N-succinyldiaminopimelate aminotransferase: DB32_006395.
* Prunasin <=> Mandelonitrile. Prunasin + H2O <=> Mandelonitrile + D-Glucose (R02558, EC 3.2.1.21). Catalysed by beta-glucosidase: DB32_008024; beta-glucosidase: DB32_003177, DB32_007860.
* Long-chain acyl-CoA <=> Long-chain alcohol. Long-chain acyl-CoA + 2 NADPH + 2 H+ <=> Long-chain alcohol + 2 NADP+ + CoA (R10104, EC 1.2.1.84). Catalysed by alcohol-forming fatty acyl-CoA reductase: DB32_003483.
* Long-chain alcohol <=> Wax ester. Long-chain acyl-CoA + Long-chain alcohol <=> CoA + Wax ester (R13459, EC 2.3.1.75). Catalysed by wax synthase / diacylglycerol O-acyltransferase: DB32_000100.
* Prunasin <=> Amygdalin. Prunasin + D-Glucose <=> Amygdalin + H2O (R02985, EC 3.2.1.21). Catalysed by beta-glucosidase: DB32_008024; beta-glucosidase: DB32_003177, DB32_007860.
* (S)-3-Hydroxybutanoyl-CoA <=> Crotonoyl-CoA. (S)-3-Hydroxybutanoyl-CoA <=> Crotonoyl-CoA + H2O (R03026, EC 4.2.1.150, 4.2.1.17). Catalysed by short-chain-enoyl-CoA hydratase: DB32_004171, DB32_007261; 3-hydroxyacyl-CoA dehydrogenase / enoyl-CoA hydratase / 3-hydroxybutyryl-CoA epimerase: DB32_001948.
* (S)-2-Methylbutanoyl-CoA <=> 2-Methylbut-2-enoyl-CoA. (S)-2-Methylbutanoyl-CoA + Acceptor <=> 2-Methylbut-2-enoyl-CoA + Reduced acceptor (R03172, EC 1.3.8.1, 1.3.8.7). Catalysed by butyryl-CoA dehydrogenase: DB32_003026; acyl-CoA dehydrogenase: DB32_001651, DB32_002690, DB32_004829, DB32_006198, DB32_006477, DB32_006890.
* 5-Phosphoribosylamine <=> 5'-Phosphoribosylglycinamide. ATP + 5-Phosphoribosylamine + Glycine <=> ADP + Orthophosphate + 5'-Phosphoribosylglycinamide (R04144, EC 6.3.4.13). Catalysed by phosphoribosylamine---glycine ligase: DB32_002232.
* 5'-Phosphoribosylglycinamide <=> 5'-Phosphoribosyl-N-formylglycinamide. 10-Formyltetrahydrofolate + 5'-Phosphoribosylglycinamide <=> Tetrahydrofolate + 5'-Phosphoribosyl-N-formylglycinamide (R04325, EC 2.1.2.2). Catalysed by phosphoribosylglycinamide formyltransferase 1: DB32_000408, DB32_004518.
* 5'-Phosphoribosyl-N-formylglycinamide <=> 2-(Formamido)-N1-(5'-phosphoribosyl)acetamidine. ATP + 5'-Phosphoribosyl-N-formylglycinamide + L-Glutamine + H2O <=> ADP + Orthophosphate + 2-(Formamido)-N1-(5'-phosphoribosyl)acetamidine + L-Glutamate (R04463, EC 6.3.5.3). Catalysed by phosphoribosylformylglycinamidine synthase subunit PurS: DB32_002678; phosphoribosylformylglycinamidine synthase subunit PurQ / glutaminase: DB32_002542; phosphoribosylformylglycinamidine synthase subunit PurL: DB32_002543.
* 2-(Formamido)-N1-(5'-phosphoribosyl)acetamidine <=> Aminoimidazole ribotide. ATP + 2-(Formamido)-N1-(5'-phosphoribosyl)acetamidine <=> ADP + Orthophosphate + Aminoimidazole ribotide (R04208, EC 6.3.3.1). Catalysed by phosphoribosylformylglycinamidine cyclo-ligase: DB32_004282.
* Aminoimidazole ribotide <=> 5-Carboxyamino-1-(5-phospho-D-ribosyl)imidazole. ATP + Aminoimidazole ribotide + HCO3- <=> ADP + Orthophosphate + 5-Carboxyamino-1-(5-phospho-D-ribosyl)imidazole (R07404, EC 6.3.4.18). Catalysed by 5-(carboxyamino)imidazole ribonucleotide synthase: DB32_004621.
* 5-Carboxyamino-1-(5-phospho-D-ribosyl)imidazole <=> 1-(5-Phospho-D-ribosyl)-5-amino-4-imidazolecarboxylate (R07405, EC 5.4.99.18). Catalysed by 5-(carboxyamino)imidazole ribonucleotide mutase: DB32_004622.
* 1-(5-Phospho-D-ribosyl)-5-amino-4-imidazolecarboxylate <=> 1-(5'-Phosphoribosyl)-5-amino-4-(N-succinocarboxamide)-imidazole. ATP + 1-(5-Phospho-D-ribosyl)-5-amino-4-imidazolecarboxylate + L-Aspartate <=> ADP + Orthophosphate + 1-(5'-Phosphoribosyl)-5-amino-4-(N-succinocarboxamide)-imidazole (R04591, EC 6.3.2.6). Catalysed by phosphoribosylaminoimidazole-succinocarboxamide synthase: DB32_002677.
* 1-(5'-Phosphoribosyl)-5-amino-4-(N-succinocarboxamide)-imidazole <=> 1-(5'-Phosphoribosyl)-5-amino-4-imidazolecarboxamide. 1-(5'-Phosphoribosyl)-5-amino-4-(N-succinocarboxamide)-imidazole <=> Fumarate + 1-(5'-Phosphoribosyl)-5-amino-4-imidazolecarboxamide (R04559, EC 4.3.2.2). Catalysed by adenylosuccinate lyase: DB32_002670.
* 1-(5'-Phosphoribosyl)-5-amino-4-imidazolecarboxamide <=> 1-(5'-Phosphoribosyl)-5-formamido-4-imidazolecarboxamide. 10-Formyltetrahydrofolate + 1-(5'-Phosphoribosyl)-5-amino-4-imidazolecarboxamide <=> Tetrahydrofolate + 1-(5'-Phosphoribosyl)-5-formamido-4-imidazolecarboxamide (R04560, EC 2.1.2.3). Catalysed by phosphoribosylaminoimidazolecarboxamide formyltransferase / IMP cyclohydrolase: DB32_002231.
* (2S,3S)-3-Hydroxy-2-methylbutanoyl-CoA <=> 2-Methylacetoacetyl-CoA. (2S,3S)-3-Hydroxy-2-methylbutanoyl-CoA + NAD+ <=> 2-Methylacetoacetyl-CoA + NADH + H+ (R04203, EC 1.1.1.35). Catalysed by 3-hydroxyacyl-CoA dehydrogenase / enoyl-CoA hydratase / 3-hydroxybutyryl-CoA epimerase: DB32_001948.
* (2S,3S)-3-Hydroxy-2-methylbutanoyl-CoA <=> 2-Methylbut-2-enoyl-CoA. (2S,3S)-3-Hydroxy-2-methylbutanoyl-CoA <=> 2-Methylbut-2-enoyl-CoA + H2O (R04204, EC 4.2.1.17). Catalysed by 3-hydroxyacyl-CoA dehydrogenase / enoyl-CoA hydratase / 3-hydroxybutyryl-CoA epimerase: DB32_001948.
* 2-Octaprenyl-6-methoxy-1,4-benzoquinone <=> 2-Octaprenyl-3-methyl-6-methoxy-1,4-benzoquinone. 2-Octaprenyl-6-methoxy-1,4-benzoquinone + S-Adenosyl-L-methionine <=> 2-Octaprenyl-3-methyl-6-methoxy-1,4-benzoquinone + S-Adenosyl-L-homocysteine (R04990). Catalysed by demethylmenaquinone methyltransferase / 2-methoxy-6-polyprenyl-1,4-benzoquinol methylase: DB32_008591.
* Lathosterol <=> 7-Dehydrocholesterol. Lathosterol + 2 Ferrocytochrome b5 + Oxygen + 2 H+ <=> 7-Dehydrocholesterol + 2 Ferricytochrome b5 + 2 H2O (R07215, EC 1.14.19.20). Catalysed by Delta7-sterol 5-desaturase: DB32_000704, DB32_004537.
* dTDP-6-deoxy-beta-L-talose <=> dTDP-L-rhamnose (R10279, EC 5.1.3.25). Catalysed by dTDP-L-rhamnose 4-epimerase: DB32_001206.
* UDP-glucose <=> D-Glucose 1-phosphate. UTP + D-Glucose 1-phosphate <=> Diphosphate + UDP-glucose (R00289, EC 2.7.7.9). Catalysed by UTP--glucose-1-phosphate uridylyltransferase: DB32_003864.
* D-Fructose <=> D-Fructose 6-phosphate. ATP + D-Fructose <=> ADP + D-Fructose 6-phosphate (R00760, EC 2.7.1.4). Catalysed by fructokinase: DB32_002861.
* Sucrose <=> D-Fructose. Sucrose + H2O <=> D-Fructose + D-Glucose (R00801, EC 3.2.1.20). Catalysed by alpha-glucosidase: DB32_007910.
* UDP-glucose <=> alpha,alpha'-Trehalose 6-phosphate. UDP-glucose + alpha-D-Glucose 6-phosphate <=> UDP + alpha,alpha'-Trehalose 6-phosphate (R02737, EC 2.4.1.15). Catalysed by trehalose 6-phosphate synthase: DB32_001569, DB32_005920; trehalose 6-phosphate synthase/phosphatase: DB32_003704.
* alpha,alpha'-Trehalose 6-phosphate <=> alpha,alpha-Trehalose. alpha,alpha'-Trehalose 6-phosphate + H2O <=> alpha,alpha-Trehalose + Orthophosphate (R02778, EC 3.1.3.12). Catalysed by trehalose 6-phosphate synthase/phosphatase: DB32_003704.
* (S)-3-Methyl-2-oxopentanoic acid + Enzyme N6-(lipoyl)lysine <=> [Dihydrolipoyllysine-residue (2-methylpropanoyl)transferase] S-(2-methylbutanoyl)dihydrolipoyllysine + CO2 (R04225, EC 1.2.4.4). Catalysed by 2-oxoisovalerate dehydrogenase E1 component subunit alpha: DB32_007734; 2-oxoisovalerate dehydrogenase E1 component subunit beta: DB32_007733.
* Prephytoene diphosphate <=> all-trans-Phytoene + Diphosphate (R07270, EC 2.5.1.32). Catalysed by 15-cis-phytoene synthase: DB32_008578.
* Episterol + 2 Ferrocytochrome b5 + Oxygen + 2 H+ <=> 5,7,24(28)-Ergostatrienol + 2 Ferricytochrome b5 + 2 H2O (R07505). Catalysed by Delta7-sterol 5-desaturase: DB32_000704, DB32_004537.
* Enzyme N6-(dihydrolipoyl)lysine + NAD+ <=> Enzyme N6-(lipoyl)lysine + NADH + H+ (R07618, EC 1.8.1.4). Catalysed by dihydrolipoyl dehydrogenase: DB32_005885.

Other genes on the map:
* DB32_000604: Pyruvate,phosphate dikinase [K01006; EC 2.7.9.1]
* DB32_003748: Pyruvate,phosphate dikinase [K01006; EC 2.7.9.1]
* DB32_008381: Phosphate acyl-ACP acyltransferase PlsX [K03621; EC 2.3.1.274]
* DB32_008542: N-carbamoylputrescine amidase [K12251; EC 3.5.1.53]

Modules complete in this genome:
* Valine/isoleucine biosynthesis, pyruvate => valine / 2-oxobutanoate => isoleucine (M00019)
* Cysteine biosynthesis, serine => cysteine (M00021)
* Shikimate pathway, phosphoenolpyruvate + erythrose-4P => chorismate (M00022)
* Tryptophan biosynthesis, chorismate => tryptophan (M00023)
* Riboflavin biosynthesis, plants and bacteria, GTP => riboflavin/FMN/FAD (M00125)
* C10-C20 isoprenoid biosynthesis, bacteria (M00364)
* C10-C20 isoprenoid biosynthesis, archaea (M00365)
* Histidine biosynthesis, PRPP => histidine (M00026)
* Glyoxylate cycle (M00012)
* Pantothenate biosynthesis, valine/L-aspartate => pantothenate (M00119)
* Lycopene biosynthesis, geranylgeranyl-PP => lycopene (M00097)
* Trehalose biosynthesis, D-glucose-1P => trehalose (M00565)
* Leucine biosynthesis, 2-oxoisovalerate => 2-oxoisocaproate (M00432)
* dTDP-L-Rha biosynthesis, Glc-1P => dTDP-L-Rha (M00793)
